Model Exported from COBRA Toolbox (emilpaulitz/PCM): Phenylalanine, tyrosine and tryptophan biosynthesis
Organism: an organism or community that the file does not name
43 reactions and 22 genes.

1. AGN dehydratase, EC 4.2.1.91
   H+, proton + Arogenate + 1.70005 prot_G00244 -> H2O, water + CO2, carbon dioxide + Phenylalanine  (chloroplast)
   Genes: ATBur_0_1G17060
   Rhea 12536, 12537; KEGG R00691; MetaNetX MNXR95958

2. prephenate hydro-lyase (decarboxylating; phenylpyruvate-forming) (reversible), EC 4.2.1.91, 4.2.1.51
   H2O, water + Phenylpyruvate + CO2, carbon dioxide + 1.70005 prot_G00244 -> H+, proton + Prephenate  (chloroplast)
   Genes: ATBur_0_1G17060
   Rhea 21648, 21649; KEGG R01373; MetaNetX MNXR151441

3. AGN dehydratase, EC 4.2.1.91
   H+, proton + Arogenate + 1.75027 prot_G00576 -> H2O, water + CO2, carbon dioxide + Phenylalanine  (chloroplast)
   Genes: ATBur_0_2G26980
   Rhea 12536, 12537; KEGG R00691; MetaNetX MNXR95958

4. prephenate hydro-lyase (decarboxylating; phenylpyruvate-forming) (reversible), EC 4.2.1.91, 4.2.1.51
   H2O, water + Phenylpyruvate + CO2, carbon dioxide + 1.75027 prot_G00576 -> H+, proton + Prephenate  (chloroplast)
   Genes: ATBur_0_2G26980
   Rhea 21648, 21649; KEGG R01373; MetaNetX MNXR151441

5. AGN dehydratase, EC 4.2.1.91
   H+, proton + Arogenate + 1.6036 prot_G00936 -> H2O, water + CO2, carbon dioxide + Phenylalanine  (chloroplast)
   Genes: ATBur_0_3G16960
   Rhea 12536, 12537; KEGG R00691; MetaNetX MNXR95958

6. prephenate hydro-lyase (decarboxylating; phenylpyruvate-forming) (reversible), EC 4.2.1.91, 4.2.1.51
   H2O, water + Phenylpyruvate + CO2, carbon dioxide + 1.6036 prot_G00936 -> H+, proton + Prephenate  (chloroplast)
   Genes: ATBur_0_3G16960
   Rhea 21648, 21649; KEGG R01373; MetaNetX MNXR151441

7. AGN dehydratase, EC 4.2.1.91
   H+, proton + Arogenate + 1.74148 prot_G01373 -> H2O, water + CO2, carbon dioxide + Phenylalanine  (chloroplast)
   Genes: ATBur_0_5G29420
   Rhea 12536, 12537; KEGG R00691; MetaNetX MNXR95958

8. prephenate hydro-lyase (decarboxylating; phenylpyruvate-forming) (reversible), EC 4.2.1.91, 4.2.1.51
   H2O, water + Phenylpyruvate + CO2, carbon dioxide + 1.74148 prot_G01373 -> H+, proton + Prephenate  (chloroplast)
   Genes: ATBur_0_5G29420
   Rhea 21648, 21649; KEGG R01373; MetaNetX MNXR151441

9. prephenate hydro-lyase (decarboxylating; phenylpyruvate-forming), EC 4.2.1.91, 4.2.1.51
   H+, proton + Prephenate + 64.8142 prot_G00244 -> H2O, water + Phenylpyruvate + CO2, carbon dioxide  (chloroplast)
   Genes: ATBur_0_1G17060
   Rhea 21648, 21649; KEGG R01373; MetaNetX MNXR151441

10. L-Phenylalanine:2-oxoglutarate aminotransferase (reversible), EC 2.6.1.1, 2.6.1.9
   Glutamate + Phenylpyruvate + 0.0205236 prot_G00480 -> alpha-Ketoglutarate, 2-Oxoglutarate + Phenylalanine  (chloroplast)
   Genes: ATBur_0_2G21850
   Rhea 25152, 25153; KEGG R00694; MetaNetX MNXR126234

11. L-Phenylalanine:2-oxoglutarate aminotransferase, EC 2.6.1.1, 2.6.1.9
   alpha-Ketoglutarate, 2-Oxoglutarate + Phenylalanine + 0.0205236 prot_G00480 -> Glutamate + Phenylpyruvate  (chloroplast)
   Genes: ATBur_0_2G21850
   Rhea 25152, 25153; KEGG R00694; MetaNetX MNXR126234

12. L-Phenylalanine:2-oxoglutarate aminotransferase (reversible), EC 2.6.1.1, 2.6.1.9
   Glutamate + Phenylpyruvate + 0.0206243 prot_G01115 -> alpha-Ketoglutarate, 2-Oxoglutarate + Phenylalanine  (chloroplast)
   Genes: ATBur_0_4G39080
   Rhea 25152, 25153; KEGG R00694; MetaNetX MNXR126234

13. L-Phenylalanine:2-oxoglutarate aminotransferase, EC 2.6.1.1, 2.6.1.9
   alpha-Ketoglutarate, 2-Oxoglutarate + Phenylalanine + 0.0206243 prot_G01115 -> Glutamate + Phenylpyruvate  (chloroplast)
   Genes: ATBur_0_4G39080
   Rhea 25152, 25153; KEGG R00694; MetaNetX MNXR126234

14. L-arogenate:2-oxoglutarate aminotransferase (reversible), EC 2.6.1.79
   Glutamate + Prephenate + 0.196343 prot_G00480 -> alpha-Ketoglutarate, 2-Oxoglutarate + Arogenate  (chloroplast)
   Genes: ATBur_0_2G21850
   Rhea 22880, 22881; KEGG R07276; MetaNetX MNXR149850

15. L-arogenate:2-oxoglutarate aminotransferase, EC 2.6.1.79
   alpha-Ketoglutarate, 2-Oxoglutarate + Arogenate + 0.0589028 prot_G00480 -> Glutamate + Prephenate  (chloroplast)
   Genes: ATBur_0_2G21850
   Rhea 22880, 22881; KEGG R07276; MetaNetX MNXR149850

16. prephenate hydro-lyase (decarboxylating; phenylpyruvate-forming), EC 4.2.1.91, 4.2.1.51
   H+, proton + Prephenate + 66.7292 prot_G00576 -> H2O, water + Phenylpyruvate + CO2, carbon dioxide  (chloroplast)
   Genes: ATBur_0_2G26980
   Rhea 21648, 21649; KEGG R01373; MetaNetX MNXR151441

17. prephenate hydro-lyase (decarboxylating; phenylpyruvate-forming), EC 4.2.1.91, 4.2.1.51
   H+, proton + Prephenate + 61.1372 prot_G00936 -> H2O, water + Phenylpyruvate + CO2, carbon dioxide  (chloroplast)
   Genes: ATBur_0_3G16960
   Rhea 21648, 21649; KEGG R01373; MetaNetX MNXR151441

18. prephenate hydro-lyase (decarboxylating; phenylpyruvate-forming), EC 4.2.1.91, 4.2.1.51
   H+, proton + Prephenate + 66.3941 prot_G01373 -> H2O, water + Phenylpyruvate + CO2, carbon dioxide  (chloroplast)
   Genes: ATBur_0_5G29420
   Rhea 21648, 21649; KEGG R01373; MetaNetX MNXR151441

19. Chorismate pyruvatemutase (reversible), EC 5.4.99.5
   Prephenate + 9.53397e-05 prot_G00904 -> Chorismate  (chloroplast)
   Genes: ATBur_0_3G38050
   Rhea 13897, 13898; KEGG R01715; MetaNetX MNXR153200

20. Chorismate pyruvate-lyase (amino-accepting), EC 4.1.3.27
   Glutamine + Chorismate + 31.5484 prot_A0A1I9LMN9 + 28.0498 prot_G00615 + 14.5216 prot_Q9FJM5 + 12.636 prot_Q9FXK1 -> Pyruvate + Glutamate + H+, proton + Anthranilate  (chloroplast)
   Genes: ATBur_0_2G28700 and At1g24807 and At3g55870 and At5g57890
   Rhea 21732, 21733; KEGG R00986; MetaNetX MNXR95843
   Note: GPR curated from Uniprot stating that this enzyme is aheterotetramer, and a phylogenetic tree from an MSA of allgenes from KEGG associated to this reaction to find out whichof the genes not manually curated in Uniprot is an isoform ofwhich manually curated subunit.

21. prephenate:NADP+ oxidoreductase(decarboxylating), EC 1.3.1.13
   NADP+ + H+, proton + Prephenate + 0.44804 prot_standard -> NADPH + 3-(4-Hydroxyphenyl)pyruvate + CO2, carbon dioxide  (chloroplast)
   Rhea 21640, 21641; KEGG R01730; MetaNetX MNXR146106
   Note: Imported from aragem model, gpr from Uniprot

22. (1S,2R)-1-C-(indol-3-yl)glycerol 3-phosphate D-glyceraldehyde-3-phosphate-lyase (reversible), EC 4.2.1.20, 4.1.2.8
   2 H+, proton + Glyceraldehyde 3-phosphate + Indole + 1093.57 prot_G00703 + 1706.79 prot_G01169 -> Indoleglycerol phosphate  (chloroplast)
   Genes: ATBur_0_3G49860 and ATBur_0_4G34240
   Rhea 14081, 14082; KEGG R02340; MetaNetX MNXR151536

23. (1S,2R)-1-C-(indol-3-yl)glycerol 3-phosphate D-glyceraldehyde-3-phosphate-lyase, EC 4.2.1.20, 4.1.2.8
   Indoleglycerol phosphate + 493.871 prot_G00703 + 770.806 prot_G01169 -> 2 H+, proton + Glyceraldehyde 3-phosphate + Indole  (chloroplast)
   Genes: ATBur_0_3G49860 and ATBur_0_4G34240
   Rhea 14081, 14082; KEGG R02340; MetaNetX MNXR151536

24. (1S,2R)-1-C-(indol-3-yl)glycerol 3-phosphate D-glyceraldehyde-3-phosphate-lyase (reversible), EC 4.2.1.20, 4.1.2.8
   2 H+, proton + Glyceraldehyde 3-phosphate + Indole + 1093.57 prot_G00703 + 1683.57 prot_G01414 -> Indoleglycerol phosphate  (chloroplast)
   Genes: ATBur_0_3G49860 and ATBur_0_5G53590
   Rhea 14081, 14082; KEGG R02340; MetaNetX MNXR151536

25. (1S,2R)-1-C-(indol-3-yl)glycerol 3-phosphate D-glyceraldehyde-3-phosphate-lyase, EC 4.2.1.20, 4.1.2.8
   Indoleglycerol phosphate + 493.871 prot_G00703 + 760.323 prot_G01414 -> 2 H+, proton + Glyceraldehyde 3-phosphate + Indole  (chloroplast)
   Genes: ATBur_0_3G49860 and ATBur_0_5G53590
   Rhea 14081, 14082; KEGG R02340; MetaNetX MNXR151536

26. N-(5-Phospho-beta-D-ribosyl)anthranilate ketol-isomerase, EC 5.3.1.24
   3 H+, proton + N-(5-Phospho-D-ribosyl)anthranilate + 0.0660684 prot_G00122 -> 1-(2-Carboxyphenylamino)-1-deoxy-D-ribulose 5-phosphate  (chloroplast)
   Genes: ATBur_0_1G36100
   Rhea 21540, 21541; KEGG R03509; MetaNetX MNXR103156

27. 1-(2-Carboxyphenylamino)-1-deoxy-D-ribulose-5-phosphate carboxy-lyase(cyclizing), EC 4.1.1.48
   1-(2-Carboxyphenylamino)-1-deoxy-D-ribulose 5-phosphate + 0.44804 prot_standard -> H2O, water + Indoleglycerol phosphate + CO2, carbon dioxide  (chloroplast)
   Rhea 23476, 23477; KEGG R03508; MetaNetX MNXR145290

28. L-serine hydro-lyase [adding 1-C-(indol-3-yl)glycerol 3-phosphate; L-tryptophan and glyceraldehyde-3-phosphate-forming], EC 4.2.1.20
   Indoleglycerol phosphate + Serine + 127.583 prot_G00703 + 199.125 prot_G01169 -> H2O, water + L-Tryptophan + 2 H+, proton + Glyceraldehyde 3-phosphate  (chloroplast)
   Genes: ATBur_0_3G49860 and ATBur_0_4G34240
   Rhea 10532, 10533; KEGG R02722; MetaNetX MNXR146414

29. N-(5-Phospho-beta-D-ribosyl)anthranilate ketol-isomerase, EC 5.3.1.24
   3 H+, proton + N-(5-Phospho-D-ribosyl)anthranilate + 0.0539722 prot_G01331 -> 1-(2-Carboxyphenylamino)-1-deoxy-D-ribulose 5-phosphate  (chloroplast)
   Genes: ATBur_0_5G14430
   Rhea 21540, 21541; KEGG R03509; MetaNetX MNXR103156

30. L-serine hydro-lyase [adding 1-C-(indol-3-yl)glycerol 3-phosphate; L-tryptophan and glyceraldehyde-3-phosphate-forming], EC 4.2.1.20
   Indoleglycerol phosphate + Serine + 127.583 prot_G00703 + 196.417 prot_G01414 -> H2O, water + L-Tryptophan + 2 H+, proton + Glyceraldehyde 3-phosphate  (chloroplast)
   Genes: ATBur_0_3G49860 and ATBur_0_5G53590
   Rhea 10532, 10533; KEGG R02722; MetaNetX MNXR146414

31. L-serine hydro-lyase (adding indole; L-tryptophan-forming), EC 4.2.1.20
   Indole + Serine + 1093.57 prot_G00703 + 1706.79 prot_G01169 -> H2O, water + L-Tryptophan  (chloroplast)
   Genes: ATBur_0_3G49860 and ATBur_0_4G34240
   Rhea 26434, 26435; KEGG R00674; MetaNetX MNXR146597

32. L-serine hydro-lyase (adding indole; L-tryptophan-forming), EC 4.2.1.20
   Indole + Serine + 1093.57 prot_G00703 + 1683.57 prot_G01414 -> H2O, water + L-Tryptophan  (chloroplast)
   Genes: ATBur_0_3G49860 and ATBur_0_5G53590
   Rhea 26434, 26435; KEGG R00674; MetaNetX MNXR146597

33. N-(5-Phospho-D-ribosyl)anthranilate:pyrophosphate phosphoribosyl-transferase (reversible), EC 2.4.2.18
   Anthranilate + 5-Phosphoribosyl 1-pyrophosphate + 2.42304 prot_G01357 -> Diphosphate, Pyrophosphate + N-(5-Phospho-D-ribosyl)anthranilate  (chloroplast)
   Genes: ATBur_0_5G25720
   Rhea 11768, 11769; KEGG R01073; MetaNetX MNXR190678

34. N-(5-Phospho-D-ribosyl)anthranilate:pyrophosphate phosphoribosyl-transferase, EC 2.4.2.18
   Diphosphate, Pyrophosphate + N-(5-Phospho-D-ribosyl)anthranilate + 2.42304 prot_G01357 -> Anthranilate + 5-Phosphoribosyl 1-pyrophosphate  (chloroplast)
   Genes: ATBur_0_5G25720
   Rhea 11768, 11769; KEGG R01073; MetaNetX MNXR190678

35. Chorismate pyruvate-lyase (amino-accepting), EC 4.1.3.27
   Glutamine + Chorismate + 31.5484 prot_A0A1I9LMN9 + 28.0498 prot_G00615 + 11.8257 prot_Q9FE37 + 14.5216 prot_Q9FJM5 -> Pyruvate + Glutamate + H+, proton + Anthranilate  (chloroplast)
   Genes: ATBur_0_2G28700 and At1g24909 and At3g55870 and At5g57890
   Rhea 21732, 21733; KEGG R00986; MetaNetX MNXR95843
   Note: GPR curated from Uniprot stating that this enzyme is aheterotetramer, and a phylogenetic tree from an MSA of allgenes from KEGG associated to this reaction to find out whichof the genes not manually curated in Uniprot is an isoform ofwhich manually curated subunit.

36. Chorismate pyruvate-lyase (amino-accepting), EC 4.1.3.27
   Glutamine + Chorismate + 31.5484 prot_A0A1I9LMN9 + 28.0498 prot_G00615 + 14.5881 prot_Q42565 + 14.5216 prot_Q9FJM5 -> Pyruvate + Glutamate + H+, proton + Anthranilate  (chloroplast)
   Genes: ATBur_0_2G28700 and At1g25220 and At3g55870 and At5g57890
   Rhea 21732, 21733; KEGG R00986; MetaNetX MNXR95843
   Note: GPR curated from Uniprot stating that this enzyme is aheterotetramer, and a phylogenetic tree from an MSA of allgenes from KEGG associated to this reaction to find out whichof the genes not manually curated in Uniprot is an isoform ofwhich manually curated subunit.

37. Chorismate pyruvate-lyase (amino-accepting), EC 4.1.3.27
   Glutamine + Chorismate + 28.0498 prot_G00615 + 31.7586 prot_P32068 + 14.5216 prot_Q9FJM5 + 12.636 prot_Q9FXK1 -> Pyruvate + Glutamate + H+, proton + Anthranilate  (chloroplast)
   Genes: ATBur_0_2G28700 and At1g24807 and At5g05730 and At5g57890
   Rhea 21732, 21733; KEGG R00986; MetaNetX MNXR95843
   Note: GPR curated from Uniprot stating that this enzyme is aheterotetramer, and a phylogenetic tree from an MSA of allgenes from KEGG associated to this reaction to find out whichof the genes not manually curated in Uniprot is an isoform ofwhich manually curated subunit.

38. Chorismate pyruvate-lyase (amino-accepting), EC 4.1.3.27
   Glutamine + Chorismate + 28.0498 prot_G00615 + 31.7586 prot_P32068 + 11.8257 prot_Q9FE37 + 14.5216 prot_Q9FJM5 -> Pyruvate + Glutamate + H+, proton + Anthranilate  (chloroplast)
   Genes: ATBur_0_2G28700 and At1g24909 and At5g05730 and At5g57890
   Rhea 21732, 21733; KEGG R00986; MetaNetX MNXR95843
   Note: GPR curated from Uniprot stating that this enzyme is aheterotetramer, and a phylogenetic tree from an MSA of allgenes from KEGG associated to this reaction to find out whichof the genes not manually curated in Uniprot is an isoform ofwhich manually curated subunit.

39. Chorismate pyruvate-lyase (amino-accepting), EC 4.1.3.27
   Glutamine + Chorismate + 28.0498 prot_G00615 + 31.7586 prot_P32068 + 14.5881 prot_Q42565 + 14.5216 prot_Q9FJM5 -> Pyruvate + Glutamate + H+, proton + Anthranilate  (chloroplast)
   Genes: ATBur_0_2G28700 and At1g25220 and At5g05730 and At5g57890
   Rhea 21732, 21733; KEGG R00986; MetaNetX MNXR95843
   Note: GPR curated from Uniprot stating that this enzyme is aheterotetramer, and a phylogenetic tree from an MSA of allgenes from KEGG associated to this reaction to find out whichof the genes not manually curated in Uniprot is an isoform ofwhich manually curated subunit.

40. Chorismate pyruvatemutase, EC 5.4.99.5
   Chorismate + 2.45226e-05 prot_G00904 -> Prephenate  (chloroplast)
   Genes: ATBur_0_3G38050
   Rhea 13897, 13898; KEGG R01715; MetaNetX MNXR153200

41. L-arogenate:2-oxoglutarate aminotransferase (reversible), EC 2.6.1.57, 2.6.1.78
   Aspartate + Prephenate + 0.217949 prot_Q9SIE1 -> Oxaloacetate + Arogenate  (chloroplast)
   Genes: At2g22250
   Rhea 20445, 20446; KEGG R01731; MetaNetX MNXR147400
   Note: Imported from aragem model, gpr from Uniprot

42. L-arogenate:2-oxoglutarate aminotransferase, EC 2.6.1.57, 2.6.1.78
   Oxaloacetate + Arogenate + 0.0283333 prot_Q9SIE1 -> Aspartate + Prephenate  (chloroplast)
   Genes: At2g22250
   Rhea 20445, 20446; KEGG R01731; MetaNetX MNXR147400
   Note: Imported from aragem model, gpr from Uniprot

43. L-arogenate:NADP+ oxidoreductase, EC 1.3.1.78
   NADP+ + Arogenate + 0.111778 prot_G00063 -> NADPH + L-Tyrosine + CO2, carbon dioxide  (chloroplast)
   Genes: ATBur_0_1G24340
   Rhea 15417, 15418; KEGG R00733; MetaNetX MNXR106659